v4.1.2 (Halion1/dFBA-Y.lipo): Glycerophospholipid metabolism
Organism: Yarrowia lipolytica
46 reactions and 30 genes.

- CTP + H+ + phosphatidate <-> diphosphate + CDP-diacylglycerol in the mitochondrial membrane. CDP-diacylglycerol synthase (EC 2.7.7.41), encoded by YALI0E14443g. Reaction included due to bidirectional BLAST with S. cerevisiae gene, collapsed lipid metabolism
- CDP-diacylglycerol + phosphatidylglycerol -> H+ + CMP + cardiolipin in the mitochondrial membrane. cardiolipin synthase (EC 2.7.8.-), encoded by YALI0F23837g. Reaction included due to bidirectional BLAST with S. cerevisiae gene, collapsed lipid metabolism
- H2O + cardiolipin -> H+ + monolysocardiolipin + fatty acid in the mitochondrial membrane. CL phospholipase (EC 3.5.1.-), encoded by YALI0D17842g. PMID 22345606. Reaction included due to bidirectional BLAST with S. cerevisiae gene, collapsed lipid metabolism
- phosphatidylcholine + monolysocardiolipin <-> cardiolipin + 1-acylglycerophosphocholine in the mitochondrial membrane. MLCL:PC acyltransferase (EC 2.3.1.23), encoded by YALI0C14036g. PMID 22345606. Reaction included due to bidirectional BLAST with S. cerevisiae gene, collapsed lipid metabolism
- glycerol 3-phosphate + CDP-diacylglycerol -> H+ + CMP + 3-(3-sn-phosphatidyl)-sn-glycerol 1-phosphate in the mitochondrial membrane. phosphatidylglycerolphosphate synthase (EC 2.7.8.5), encoded by YALI0E14102g. Reaction included due to bidirectional BLAST with S. cerevisiae gene, collapsed lipid metabolism
- H2O + 3-(3-sn-phosphatidyl)-sn-glycerol 1-phosphate -> phosphate + phosphatidylglycerol in the mitochondrial membrane. PGP phosphatase (EC 3.1.3.27), encoded by YALI0A14157g. PMID 22345606. Reaction included due to bidirectional BLAST with S. cerevisiae gene, collapsed lipid metabolism
- H2O + phosphatidylglycerol -> H+ + glycerol 3-phosphate + diglyceride in the mitochondrial membrane. PG phospholipase C (EC 3.1.4.-), encoded by YALI0F08217g. PMID 22345606. Reaction included due to bidirectional BLAST with S. cerevisiae gene, collapsed lipid metabolism
- CDP-ethanolamine + diglyceride -> H+ + CMP + phosphatidylethanolamine in the endoplasmic reticulum membrane. choline/ethanolaminephosphotransferase (EC 2.7.8.1), encoded by YALI0C10989g. Reaction included due to bidirectional BLAST with S. cerevisiae gene, collapsed lipid metabolism
- S-adenosyl-L-methionine + phosphatidylethanolamine -> H+ + S-adenosyl-L-homocysteine + phosphatidyl-N-methylethanolamine in the endoplasmic reticulum membrane. phosphatidylethanolamine methyltransferase (EC 2.1.1.17), encoded by YALI0E06061g or YALI0E12441g. Reaction included due to bidirectional BLAST with S. cerevisiae gene, collapsed lipid metabolism
- S-adenosyl-L-methionine + phosphatidyl-N-methylethanolamine -> H+ + S-adenosyl-L-homocysteine + phosphatidyl-N,N-dimethylethanolamine in the endoplasmic reticulum membrane. phospholipid methyltransferase (EC 2.1.1.71), encoded by YALI0E12441g. Reaction included due to bidirectional BLAST with S. cerevisiae gene, collapsed lipid metabolism
- S-adenosyl-L-methionine + phosphatidyl-N,N-dimethylethanolamine -> H+ + S-adenosyl-L-homocysteine + phosphatidylcholine in the endoplasmic reticulum membrane. phospholipid methyltransferase (EC 2.1.1.71), encoded by YALI0E12441g. Reaction included due to bidirectional BLAST with S. cerevisiae gene, collapsed lipid metabolism
- H2O + phosphatidylcholine -> H+ + 1-acylglycerophosphocholine + fatty acid in the endoplasmic reticulum membrane. PC phospholipase B (EC 3.1.1.5), encoded by YALI0B11044g. PMID 22345606. Reaction included due to bidirectional BLAST with S. cerevisiae gene, collapsed lipid metabolism
- H2O + 1-acylglycerophosphocholine -> H+ + sn-glycero-3-phosphocholine + fatty acid in the endoplasmic reticulum membrane. LPC phospholipase B (EC 3.1.1.5), encoded by YALI0B11044g. PMID 22345606. Reaction included due to bidirectional BLAST with S. cerevisiae gene, collapsed lipid metabolism
- CDP-choline + diglyceride -> H+ + CMP + phosphatidylcholine in the endoplasmic reticulum membrane. cholinephosphotransferase (EC 2.7.8.2), encoded by YALI0C10989g. Reaction included due to bidirectional BLAST with S. cerevisiae gene, collapsed lipid metabolism
- ATP + ethanolamine -> ADP + H+ + O-phosphoethanolamine in the cytoplasm. ethanolamine kinase (EC 2.7.1.32, 2.7.1.82), encoded by YALI0E16907g. PMID 9506987. KEGG R01468. Reaction included due to orthology with S. cerevisiae gene, added by getModelFromHomology
- CTP + H+ + O-phosphoethanolamine -> CDP-ethanolamine + diphosphate in the cytoplasm. phosphoethanolamine cytidyltransferase (EC 2.7.7.14), encoded by YALI0C06303g. KEGG R02038. Reaction included due to orthology with S. cerevisiae gene, added by getModelFromHomology
- dihydroxyacetone phosphate + H+ + NADH -> glycerol 3-phosphate + NAD in the cytoplasm. glycerol-3-phosphate dehydrogenase (NAD) (EC 1.1.1.8), encoded by YALI0B02948g. PMID 8196651. KEGG R00842. Reaction included due to orthology and bidirectional BLAST with S. cerevisiae gene, added by getModelFromHomology
- dihydroxyacetone phosphate + acyl-CoA -> CoA + acylglycerone phosphate in the endoplasmic reticulum membrane. glycerol-3-phosphate/dihydroxyacetone phosphate acyltransferase (EC 2.3.1.42), encoded by YALI0C00209g. Reaction included due to bidirectional BLAST with S. cerevisiae gene, collapsed lipid metabolism
- dihydroxyacetone phosphate + acyl-CoA -> CoA + acylglycerone phosphate in the lipid particle. glycerol-3-phosphate/dihydroxyacetone phosphate acyltransferase (EC 2.3.1.42), encoded by YALI0C00209g. Reaction included due to bidirectional BLAST with S. cerevisiae gene, collapsed lipid metabolism
- H+ + NADPH + acylglycerone phosphate <-> NADP(+) + 1-acyl-sn-glycerol 3-phosphate in the lipid particle. acyldihydroxyacetonephosphate reductase, no gene assigned. Reaction curated by previous model reconstruction (iNL895, iYL619_PCP, etc.)
- glycerol 3-phosphate + acyl-CoA -> CoA + 1-acyl-sn-glycerol 3-phosphate in the endoplasmic reticulum membrane. glycerol-3-phosphate/dihydroxyacetone phosphate acyltransferase (EC 2.3.1.15), encoded by YALI0C00209g. Reaction included due to bidirectional BLAST with S. cerevisiae gene, collapsed lipid metabolism
- H2O + sn-glycero-3-phosphocholine -> choline + glycerol 3-phosphate + H+ in the cytoplasm. glycerophosphodiester phosphodiesterase (glycerophosphocholine) (EC 3.1.4.46), encoded by YALI0E32791g. PMID 16141200. KEGG R01030. Reaction included due to orthology with S. cerevisiae gene, added by getModelFromHomology
- ATP + choline -> ADP + choline phosphate + H+ in the cytoplasm. choline kinase (EC 2.7.1.32), encoded by YALI0E16907g. PMID 10329685. KEGG R01021. Reaction included due to orthology with S. cerevisiae gene, added by getModelFromHomology
- choline phosphate + CTP + H+ -> CDP-choline + diphosphate in the cytoplasm. choline phosphate cytididyltransferase (EC 2.7.7.15), encoded by YALI0D18271g. KEGG R01890. Reaction included due to orthology and bidirectional BLAST with S. cerevisiae gene, added by getModelFromHomology
- H+ + phosphatidyl-L-serine -> CO2 + phosphatidylethanolamine in the mitochondrial membrane. phosphatidylserine decarboxylase (EC 4.1.1.65), encoded by YALI0D21604g. Reaction included due to bidirectional BLAST with S. cerevisiae gene, collapsed lipid metabolism
- H+ + phosphatidyl-L-serine -> CO2 + phosphatidylethanolamine in the Golgi membrane. phosphatidylserine decarboxylase (EC 4.1.1.65), encoded by YALI0D03480g. Reaction included due to bidirectional BLAST with S. cerevisiae gene, collapsed lipid metabolism
- H+ + phosphatidyl-L-serine -> CO2 + phosphatidylethanolamine in the vacuolar membrane. phosphatidylserine decarboxylase (EC 4.1.1.65), encoded by YALI0D03480g. Reaction included due to bidirectional BLAST with S. cerevisiae gene, collapsed lipid metabolism
- H2O + phosphatidylcholine -> choline + H+ + phosphatidate in the cell envelope. phospholipase D, encoded by YALI0E18898g. Reaction included due to bidirectional BLAST with S. cerevisiae gene, collapsed lipid metabolism
- CTP + diglyceride -> H+ + CDP + phosphatidate in the endoplasmic reticulum membrane. DAG kinase (EC 2.7.1.174), encoded by YALI0F19052g. PMID 22345606. Reaction included due to bidirectional BLAST with S. cerevisiae gene, collapsed lipid metabolism
- H+ + CTP + phosphatidate <-> diphosphate + CDP-diacylglycerol in the endoplasmic reticulum membrane. CDP-diacylglycerol synthase (EC 2.7.7.41), encoded by YALI0E14443g. Reaction included due to bidirectional BLAST with S. cerevisiae gene, collapsed lipid metabolism
- myo-inositol + CDP-diacylglycerol -> H+ + CMP + 1-phosphatidyl-1D-myo-inositol in the endoplasmic reticulum membrane. phosphatidylinositol synthase (EC 2.7.8.11), encoded by YALI0F20328g. Reaction included due to bidirectional BLAST with S. cerevisiae gene, collapsed lipid metabolism
- L-serine + CDP-diacylglycerol -> H+ + CMP + phosphatidyl-L-serine in the endoplasmic reticulum membrane. PS synthase (EC 2.7.8.8), encoded by YALI0D08514g. Reaction included due to bidirectional BLAST with S. cerevisiae gene, collapsed lipid metabolism
- H2O + phosphatidylcholine -> H+ + 1-acylglycerophosphocholine + fatty acid in the cell envelope. PC phospholipase B (EC 3.1.1.5), encoded by YALI0E16060g or YALI0D08206g or YALI0B01771g or YALI0E22462g. PMID 22345606. Reaction included due to bidirectional BLAST with S. cerevisiae gene, collapsed lipid metabolism
- H2O + 1-acylglycerophosphocholine -> H+ + sn-glycero-3-phosphocholine + fatty acid in the cell envelope. LPC phospholipase B (EC 3.1.1.5), encoded by YALI0E16060g or YALI0D08206g or YALI0B01771g or YALI0E22462g. PMID 22345606. Reaction included due to bidirectional BLAST with S. cerevisiae gene, collapsed lipid metabolism
- H2O + phosphatidylethanolamine -> H+ + fatty acid + 1-acylglycerophosphoethanolamine in the cell envelope. PE phospholipase B (EC 3.1.1.5), encoded by YALI0E16060g or YALI0D08206g or YALI0B01771g or YALI0E22462g. PMID 22345606. Reaction included due to bidirectional BLAST with S. cerevisiae gene, collapsed lipid metabolism
- H2O + 1-acylglycerophosphoethanolamine -> H+ + sn-glycero-3-phosphoethanolamine + fatty acid in the cell envelope. LPE phospholipase B (EC 3.1.1.5), encoded by YALI0E16060g or YALI0D08206g or YALI0B01771g or YALI0E22462g. PMID 22345606. Reaction included due to bidirectional BLAST with S. cerevisiae gene, collapsed lipid metabolism
- H2O + phosphatidyl-L-serine -> H+ + fatty acid + 1-acylglycerophosphoserine in the cell envelope. PS phospholipase B (EC 3.1.1.5), encoded by YALI0E16060g or YALI0D08206g or YALI0B01771g or YALI0E22462g. PMID 22345606. Reaction included due to bidirectional BLAST with S. cerevisiae gene, collapsed lipid metabolism
- H2O + 1-acylglycerophosphoserine -> H+ + sn-glycero-3-phosphoserine + fatty acid in the cell envelope. LPS phospholipase B (EC 3.1.1.5), encoded by YALI0E16060g or YALI0D08206g or YALI0B01771g or YALI0E22462g. PMID 22345606. Reaction included due to bidirectional BLAST with S. cerevisiae gene, collapsed lipid metabolism
- H2O + 1-phosphatidyl-1D-myo-inositol -> H+ + fatty acid + 1-acylglycerophosphoinositol in the cell envelope. PI phospholipase B (EC 3.1.1.5), encoded by YALI0E16060g or YALI0D08206g or YALI0B01771g or YALI0E22462g. PMID 22345606. Reaction included due to bidirectional BLAST with S. cerevisiae gene, collapsed lipid metabolism
- H2O + 1-acylglycerophosphoinositol -> H+ + 1-(sn-glycero-3-phospho)-1D-myo-inositol + fatty acid in the cell envelope. LPI phospholipase B (EC 3.1.1.5), encoded by YALI0E16060g or YALI0D08206g or YALI0B01771g or YALI0E22462g. PMID 22345606. Reaction included due to bidirectional BLAST with S. cerevisiae gene, collapsed lipid metabolism
- H2O + 1,2-diacylglycerol 3-diphosphate -> phosphate + H+ + phosphatidate in the vacuolar membrane. DGPP phosphatase (EC 3.1.3.4, 3.1.3.81), encoded by YALI0B14531g. PMID 22345606. Reaction included due to bidirectional BLAST with S. cerevisiae gene, collapsed lipid metabolism
- H2O + 1-acyl-sn-glycerol 3-phosphate -> phosphate + 1-monoglyceride in the vacuolar membrane. lysoPA phosphatase, vacuolar membrane (EC 3.1.3.4, 3.1.3.81), encoded by YALI0B14531g. PMID 22345606. Reaction included due to bidirectional BLAST with S. cerevisiae gene, collapsed lipid metabolism
- H2O + phosphatidylcholine -> H+ + fatty acid + 1-acylglycerophosphocholine in the lipid particle. PC phospholipase A2, lipid particle (EC 3.1.1.3), encoded by YALI0F10010g. PMID 22345606. Reaction included due to bidirectional BLAST with S. cerevisiae gene, collapsed lipid metabolism
- H2O + phosphatidylethanolamine -> H+ + fatty acid + 1-acylglycerophosphoethanolamine in the lipid particle. PE phospholipase A2, lipid particle (EC 3.1.1.3), encoded by YALI0F10010g. PMID 22345606. Reaction included due to bidirectional BLAST with S. cerevisiae gene, collapsed lipid metabolism
- FAD + glycerol 3-phosphate -> dihydroxyacetone phosphate + FADH2 in the mitochondrion. glycerol-3-phosphate dehydrogenase (fad) (EC 1.1.5.3), encoded by YALI0B13970g. KEGG R00848. Reaction included due to orthology and bidirectional BLAST with S. cerevisiae gene, added by getModelFromHomology
- dihydroxyacetone phosphate + H+ + NADH -> glycerol 3-phosphate + NAD in the mitochondrion. glycerol-3-phosphate dehydrogenase (NAD) (EC 1.1.1.8), encoded by YALI0B02948g. KEGG R00842. Reaction included due to orthology and bidirectional BLAST with S. cerevisiae gene, added by getModelFromHomology